Cardiolipin Biosynthesis CL(14:0/16:1(9Z)/18:1(11Z)/18:1(9Z)) (SMP0008335, PW009193)

Organism: Saccharomyces cerevisiae
Category: Metabolite Pathway / Metabolic

Description
The biosynthesis of cardiolipin (CL) begins in the endoplasmic reticulum. Glycerone phosphate interacts with an NADPH resulting in the release of NADP and glycerol 3-phosphate. Glycerol 3-phosphate reacts with glycerol-3-phosphate O-acyltransferase resulting in the release of 1-acyl-sn-glycerol 3-phosphate (lysophosphatidic acid or LysoPA). The resulting compound reacts with an acyl-CoA via lysophosphatidate acyltransferase, resulting in the release of a phosphatidic acid (PA or 1,2-diacyl-sn-glycerol 3-phosphate). Phosphatidic acid is transported to the mitochondrial outer membrane. Once in, it gets transported into the mitochondrial inner membrane. The phosphatidic acid reacts with cytidine triphosphate through a phosphatidate cytidyltransferase resulting in the release of a CDP-diacylglycerol (CDP-DG). The resulting compound reacts with a glycerol 3-phosphate through a CDP-diacylglycerol-glycerol-3-phosphate 3-phosphatidyltransferase resulting in the release of cytidine monophosphate and phosphatidylglycerophosphate (PGP). PGP reacts with phosphatidylglycerophosphatase GEP4 resulting in the release of phosphatidylglycerol (PG). PG reacts with a CDP-DG through a cardiolipin synthase resulting in the release of CL and cytidine monophosphate. Cardiolipin remodelling begins with the removal of an acyl chain to form 1-monolysocardiolipin (1-MLCL) via the lipase Cld1p. This is followed by the enzyme Taz1p transferring an acyl chain from a phospholipid (e.g. phosphatidylcholine) to reform cardiolipin.

Reactions
1. Hydrogen Ion + Glycerone phosphate + NADPH => NADP + Glycerol 3-phosphate
2. (2E)-Hexadecenoyl-CoA + Glycerol 3-phosphate => Coenzyme A + 1-palmitoylglycerol 3-phosphate; catalysed by Glycerol-3-phosphate O-acyltransferase (GPT2, SCT1)
3. Palmityl-CoA + 1-palmitoylglycerol 3-phosphate => Coenzyme A + PA(14:0/16:1(9Z)); catalysed by oleoyl-CoA: lysophosphatidate acyltransferase (LOA1, ALE1, TGL4, SLC1, TGL5)
4. Transport: PA(14:0/16:1(9Z)) [Mitochondrial Outer Membrane] => PA(14:0/16:1(9Z)) [Inner Membrane]; transporter: Ups1/Mdm35p heterodimer (UPS1, MDM35)
5. Transport: PA(14:0/16:1(9Z)) [Endoplasmic Reticulum] => PA(14:0/16:1(9Z)) [Mitochondrial Outer Membrane]; transporter: ERMES COMPLEX (MMM1, MDM12, MDM10, MDM34)
6. Cytidine triphosphate + Hydrogen Ion + PA(14:0/16:1(9Z)) => CDP-DG(14:0/16:1(9Z)) + Pyrophosphate; catalysed by Phosphatidate cytidylyltransferase (CDS1, TAM41); EC 2.7.7.41
7. CDP-DG(14:0/16:1(9Z)) + Glycerol 3-phosphate => Cytidine monophosphate + PGP(14:0/16:1(9Z)) + Hydrogen Ion; catalysed by CDP-diacylglycerol--glycerol-3-phosphate 3-phosphatidyltransferase (PGS1); EC 2.7.8.5
8. Water + PGP(14:0/16:1(9Z)) => PG(14:0/16:1(9Z)) + Phosphate; catalysed by Phosphatidylglycerophosphatase GEP4, mitochondrial (GEP4); EC 3.1.3.27
9. PG(14:0/16:1(9Z)) + CDP-DG(18:1(11Z)/18:1(9Z)) => Cytidine monophosphate + Hydrogen Ion + CL(14:0/16:1(9Z)/18:1(11Z)/18:1(9Z)); catalysed by Cardiolipin synthase (CMP-forming) (CRD1); EC 2.7.8.41
10. CL(14:0/16:1(9Z)/18:1(11Z)/18:1(9Z)) => CL(14:0/16:1(9Z)/18:1(11Z)/18:1(9Z)) (the change is not specified)
11. CL(14:0/16:1(9Z)/18:1(11Z)/18:1(9Z)) => 1-MLCL(0:0/16:0/16:0/16:0); catalysed by lipase Cldp1 (CENPK1137D_3078)
12. 1-MLCL(0:0/16:0/16:0/16:0) => 2-MLCL(16:0/16:0/16:0/0:0)
13. 2-MLCL(16:0/16:0/16:0/0:0) => 2-MLCL(16:0/16:0/16:0/0:0) (the change is not specified)
14. 2-MLCL(16:0/16:0/16:0/0:0) => CL(14:0/16:1(9Z)/18:1(11Z)/18:1(9Z)); catalysed by transacylase Taz1p (CENPK1137D_1833)

Proteins
Glycerol-3-phosphate O-acyltransferase 2 (GPT2, P36148); Glycerol-3-phosphate O-acyltransferase 1 (SCT1, P32784); acyl-CoA:lyso-phospholipid acyltransferase (ALE1, Q08548); Probable 1-acyl-sn-glycerol-3-phosphate acyltransferase (SLC1, P33333); Lipase 4 (TGL4, P36165); Lysophosphatidic acid:oleoyl-CoA acyltransferase 1 (LOA1, Q06508); Lipase 5 (TGL5, Q12043); CDP-diacylglycerol--glycerol-3-phosphate 3-phosphatidyltransferase (PGS1, P25578); Phosphatidate cytidylyltransferase, mitochondrial (TAM41, P53230); Phosphatidylglycerophosphatase GEP4, mitochondrial (GEP4, P38812); Protein UPS1, mitochondrial (UPS1, Q05776); Mitochondrial distribution and morphology protein 34 (MDM34, P53083); Phosphatidate cytidylyltransferase (CDS1, P38221); Mitochondrial distribution and morphology protein 35 (MDM35, O60200); Maintenance of mitochondrial morphology protein 1 (MMM1, P41800); Mitochondrial distribution and morphology protein 10 (MDM10, P18409); Mitochondrial distribution and morphology protein 12 (MDM12, Q92328); Cardiolipin synthase (CMP-forming) (CRD1, Q07560); lipase Cldp1 (CENPK1137D_3078, N1P9W4); transacylase Taz1p (CENPK1137D_1833, N1NWI7)

Metabolites
(2E)-Hexadecenoyl-CoA; 1-MLCL(0:0/16:0/16:0/16:0); 1-palmitoylglycerol 3-phosphate; 2-MLCL(16:0/16:0/16:0/0:0); CDP-DG(14:0/16:1(9Z)); CDP-DG(18:1(11Z)/18:1(9Z)); CL(14:0/16:1(9Z)/18:1(11Z)/18:1(9Z)); Coenzyme A; Cytidine monophosphate; Cytidine triphosphate; Glycerol 3-phosphate; Glycerone phosphate; Hydrogen Ion; NADP; NADPH; PA(14:0/16:1(9Z)); PG(14:0/16:1(9Z)); PGP(14:0/16:1(9Z)); Palmityl-CoA; Phosphate; Pyrophosphate; Water

References
PMID 8196651, PMID 7961476, PMID 15210723, PMID 7476212, PMID 8789261, PMID 9169874, PMID 11544256, PMID 8196765, PMID 24374639, PMID 7608137, PMID 1332308, PMID 8972579, PMID 8203164